KBase model GCF_000011065.1: Ubiquinone and other terpenoid-quinone biosynthesis
Organism: Bacteroides thetaiotaomicron VPI-5482
14 reactions and 12 genes.
The model file names no subsystems; reactions are grouped by the subsystem or pathway that their identifiers have in BiGG, VMH, KEGG or MetaCyc, so a group may be only a fragment of its pathway.

- 2-Oxoglutarate + L-Tyrosine ⇌ L-Glutamate + p-hydroxyphenylpyruvate in the cytosol. L-Tyrosine:2-oxoglutarate aminotransferase (EC 2.6.1.1, 2.6.1.5, 2.6.1.57), encoded by (BT_0666 and BT_1476 and BT_1077 and BT_2415 and BT_3935 and BT_3375) or BT_3935 or BT_0202.
- Chorismate ⇌ Isochorismate in the cytosol. Chorismate hydroxymutase (EC 5.4.4.2, 5.4.99.6), encoded by BT_4700 or BT_4700.
- 2-Oxoglutarate + H+ + Isochorismate → CO2 + 2-Succinyl-5-enolpyruvyl-6-hydroxy-3-cyclohexene-1-carboxylate in the cytosol. 2-succinyl-5-enolpyruvyl-6-hydroxy-3-cyclohexene-1-carboxylate synthase (EC 2.2.1.9), encoded by BT_4701.
- 2-Succinyl-5-enolpyruvyl-6-hydroxy-3-cyclohexene-1-carboxylate → Pyruvate + SHCHC in the cytosol. 2-succinyl-6-hydroxy-2,4-cyclohexadiene-1-carboxylate synthase (EC 4.2.99.20), no gene assigned.
- SHCHC → H2O + Succinylbenzoate in the cytosol. (1R,6R)-6-hydroxy-2-succinylcyclohexa-2,4-diene-1-carboxylate hydrolyase (2-succinylbenzoate-forming) (EC 4.2.1.113), encoded by BT_4703.
- ATP + CoA + Succinylbenzoate → PPi + AMP + H+ + Succinylbenzoyl-CoA in the cytosol. O-Succinylbenzoate:CoA ligase (AMP-forming) (EC 6.2.1.26), encoded by BT_4704.
- Succinylbenzoyl-CoA → CoA + 1-4-Dihydroxy-2-naphthoate in the cytosol. O-Succinylbenzoyl-CoA 1,4-dihydroxy-2-naphthoate-lyase (EC 4.1.3.36), encoded by BT_4702.
- H+ + Succinylbenzoyl-CoA → H2O + 1,4-Dihydroxy-2-naphthoyl-CoA in the cytosol. 4-(2-carboxyphenyl)-4-oxobutanoyl-CoA dehydratase (cyclizing) (EC 4.1.3.36), encoded by BT_4702.
- S-Adenosyl-L-methionine + 2-Octaprenyl-6-hydroxyphenol → S-Adenosyl-homocysteine + H+ + 2-Octaprenyl-6-methoxyphenol in the cytosol. S-adenosyl-L-methionine:3-(all-trans-octaprenyl)benzene-1,2-diol 2-O-methyltransferase (EC 2.1.1.222), no gene assigned.
- S-Adenosyl-L-methionine + 2-Octaprenyl-6-methoxy-1,4-benzoquinone → S-Adenosyl-homocysteine + H+ + 2-Octaprenyl-3-methyl-6-methoxy-1,4-benzoquinone in the cytosol. rxn03397_c0 (EC 2.1.1.201), no gene assigned.
- NADPH + O2 + H+ + 2-Octaprenyl-3-methyl-6-methoxy-1,4-benzoquinone → H2O + NADP + 2-Octaprenyl-3-methyl-5-hydroxy-6-methoxy-1,4-benzoquinone in the cytosol. 2-Octaprenyl-3-methyl-6-methoxy-1,4-benzoquinone ,NADPH2:oxygen oxidoreductase (EC 1.14.13.-), no gene assigned.
- S-Adenosyl-L-methionine + 2-Octaprenyl-3-methyl-5-hydroxy-6-methoxy-1,4-benzoquinone → S-Adenosyl-homocysteine + H+ + Ubiquinone-8 in the cytosol. 3-demethylubiquinone-9 3-o-methyltransferase (EC 2.1.1.64), no gene assigned.
- 4-Hydroxybenzoate + Farnesylfarnesylgeraniol → PPi + H+ + 3-Octaprenyl-4-hydroxybenzoate in the cytosol. all-trans-octaprenyl-diphosphate:4-hydroxybenzoate 3-octaprenyltransferase (EC 2.5.1.-, 2.5.1.39), no gene assigned.
- H+ + 3-Octaprenyl-4-hydroxybenzoate → CO2 + 2-Octaprenylphenol in the cytosol. 3-octaprenyl-4-hydroxybenzoate carboxy-lyase (EC 4.1.1.-), no gene assigned.